Pathway: Biosynthesis of amino acids - Coregonus clupeaformis (lake whitefish)
KEGG pathway cclu01230
Organism: Coregonus clupeaformis (lake whitefish) (Eukaryotes > Animals > Fishes > other Teleostei)
Projected from a reference pathway through KEGG orthologs, so not all of it need apply to this organism.
Class: Pathway map

This map presents a modular architecture of the biosynthesis pathways of twenty amino acids, which may be viewed as consisting of the core part and its extensions. The core part is the KEGG module for conversion of three-carbon compounds from glyceraldehyde-3P to pyruvate, together with the pathways around serine and glycine. This KEGG module is the most conserved one in the KEGG MODULE database and is found in almost all the completely sequenced genomes. The extensions are the pathways containing the reaction modules RM001, RM033, RM032, and RM002 for biosynthesis of branched-chain amino acids (left) and basic amino acids (bottom), and the pathways for biosynthesis of histidine and aromatic amino acids (top right). It is interesting to note that the so-called essential amino acids that cannot be synthesized in human and other organisms generally appear in these extensions. Furthermore, the bottom extension of basic amino acids appears to be most divergent containing multiple pathways for lysine biosynthesis and multiple gene sets for arginine biosynthesis.

[Glycolysis, core module involving three-carbon compounds (module M00002, complete in this genome)]
Step 1: Glycerone phosphate <=> D-Glyceraldehyde 3-phosphate. D-Glyceraldehyde 3-phosphate <=> Glycerone phosphate (R01015, EC 5.3.1.1). Catalysed by triosephosphate isomerase (TIM): tpi1b (121562188), 121572799, 121586433, 123481382.
Step 2: D-Glyceraldehyde 3-phosphate <=> 3-Phospho-D-glyceroyl phosphate. D-Glyceraldehyde 3-phosphate + Orthophosphate + NAD+ <=> 3-Phospho-D-glyceroyl phosphate + NADH + H+ (R01061, EC 1.2.1.12). Catalysed by glyceraldehyde 3-phosphate dehydrogenase (phosphorylating): gapdh (121542984), 121571545, 121572494, 121586424, 121586425.
Step 3: 3-Phospho-D-glyceroyl phosphate <=> 3-Phospho-D-glycerate. ATP + 3-Phospho-D-glycerate <=> ADP + 3-Phospho-D-glyceroyl phosphate (R01512, EC 2.7.2.3). Catalysed by phosphoglycerate kinase: 121550442, 121579397.
Step 4: 3-Phospho-D-glycerate <=> 2-Phospho-D-glycerate. 2-Phospho-D-glycerate <=> 3-Phospho-D-glycerate (R01518, EC 5.4.2.11). Catalysed by 2,3-bisphosphoglycerate-dependent phosphoglycerate mutase: 121541628, 121547083, pgam1b (121560303), 121574861, 121582564.
Step 5: 2-Phospho-D-glycerate <=> Phosphoenolpyruvate. 2-Phospho-D-glycerate <=> Phosphoenolpyruvate + H2O (R00658, EC 4.2.1.11). Catalysed by enolase 1/2/3: eno1a (121537740), 121542977, 121546155, 121554274, 121561471, 121571552, eno1b (121575075), 121578187, 121585498, 121586430; enolase 4: eno4 (121570109).
Step 6: Phosphoenolpyruvate => Pyruvate. ATP + Pyruvate <=> ADP + Phosphoenolpyruvate (R00200, EC 2.7.1.40). Catalysed by pyruvate kinase: 121531575, 121540787, 121543146, pkma (121582263), 123481447.

[Urea cycle (module M00029, complete in this genome)]
Step 1: Ammonia => Carbamoyl phosphate. 2 ATP + Ammonia + CO2 + H2O <=> 2 ADP + Orthophosphate + Carbamoyl phosphate (R00149, EC 6.3.4.16). Catalysed by carbamoyl-phosphate synthase (ammonia): cps1 (121536995).
Step 2: Carbamoyl phosphate + L-Ornithine => L-Citrulline. Carbamoyl phosphate + L-Ornithine <=> Orthophosphate + L-Citrulline (R01398, EC 2.1.3.3). Catalysed by ornithine carbamoyltransferase: otc (121536498).
Step 3: L-Citrulline + L-Aspartate => N-(L-Arginino)succinate. ATP + L-Citrulline + L-Aspartate <=> AMP + Diphosphate + N-(L-Arginino)succinate (R01954, EC 6.3.4.5). Catalysed by argininosuccinate synthase: 121541670, 121582504.
Step 4: N-(L-Arginino)succinate => L-Arginine + Fumarate. N-(L-Arginino)succinate <=> Fumarate + L-Arginine (R01086, EC 4.3.2.1). Catalysed by argininosuccinate lyase: asl (121579753).
Step 5: L-Arginine => L-Ornithine + Urea. L-Arginine + H2O <=> L-Ornithine + Urea (R00551, EC 3.5.3.1). Catalysed by arginase: 121537189, 121539112, 121544542, arg1 (121547054).

[Pentose phosphate pathway, non-oxidative phase, fructose-6P => ribose-5P (module M00007, complete in this genome)]
Step 1: D-Fructose 6-phosphate + D-Glyceraldehyde 3-phosphate <=> D-Erythrose 4-phosphate + D-Xylulose 5-phosphate (R01067, EC 2.2.1.1). Catalysed by transketolase: 121530827, 121538131, 121545477, 121562162, 121575475, 121578077.
Step 2: D-Erythrose 4-phosphate + D-Fructose 6-phosphate <=> Sedoheptulose 7-phosphate + D-Glyceraldehyde 3-phosphate. Sedoheptulose 7-phosphate + D-Glyceraldehyde 3-phosphate <=> D-Erythrose 4-phosphate + D-Fructose 6-phosphate (R08575, EC 2.2.1.2). Catalysed by transaldolase: 121548225, 123486477.
Step 3: Sedoheptulose 7-phosphate + D-Glyceraldehyde 3-phosphate <=> D-Ribose 5-phosphate + D-Xylulose 5-phosphate (R01641, EC 2.2.1.1). Catalysed by transketolase: 121530827, 121538131, 121545477, 121562162, 121575475, 121578077.
Step 4: D-Xylulose 5-phosphate <=> D-Ribulose 5-phosphate. D-Ribulose 5-phosphate <=> D-Xylulose 5-phosphate (R01529, EC 5.1.3.1). Catalysed by ribulose-phosphate 3-epimerase: 121536855, 121539009, 121571661.
Step 5: D-Ribulose 5-phosphate <=> D-Ribose 5-phosphate. D-Ribose 5-phosphate <=> D-Ribulose 5-phosphate (R01056, EC 5.3.1.6). Catalysed by ribose 5-phosphate isomerase A: 121534864, 121536270, 121556233.

[Citrate cycle, first carbon oxidation, oxaloacetate => 2-oxoglutarate (module M00010, complete in this genome)]
Step 1: Oxaloacetate + Acetyl-CoA => Citrate. Citrate + CoA <=> Acetyl-CoA + H2O + Oxaloacetate (R00351, EC 2.3.3.1). Catalysed by citrate synthase: 121538028, 121545723, 121575129, 121577805.
Step 2: Citrate => Isocitrate. Citrate <=> cis-Aconitate + H2O (R01325, EC 4.2.1.3). Catalysed by aconitate hydratase: 121547465, 121550921, 121569028, aco1 (121571176), 121576723. Then: Isocitrate <=> cis-Aconitate + H2O (R01900, EC 4.2.1.3). Catalysed by aconitate hydratase: 121547465, 121550921, 121569028, aco1, 121576723. Alternatively: Citrate <=> Isocitrate (R01324, EC 4.2.1.3). Catalysed by aconitate hydratase: 121547465, 121550921, 121569028, aco1, 121576723.
Step 3: Isocitrate => 2-Oxoglutarate. Isocitrate + NADP+ <=> Oxalosuccinate + NADPH + H+ (R01899, EC 1.1.1.42). Catalysed by isocitrate dehydrogenase: 121531928, 121537060, 121555197, 121558489, 121576602. Then: Oxalosuccinate <=> 2-Oxoglutarate + CO2 (R00268, EC 1.1.1.42). Catalysed by isocitrate dehydrogenase: 121531928, 121537060, 121555197, 121558489, 121576602. Alternatively: Isocitrate + NADP+ <=> 2-Oxoglutarate + CO2 + NADPH + H+ (R00267, EC 1.1.1.42). Catalysed by isocitrate dehydrogenase: 121531928, 121537060, 121555197, 121558489, 121576602. Alternatively: Isocitrate + NAD+ <=> 2-Oxoglutarate + CO2 + NADH + H+ (R00709, EC 1.1.1.41). Catalysed by isocitrate dehydrogenase (NAD+): idh3a (121531495), 121537873, 121545885, 121563723, 121575513, 121578039.

[Serine biosynthesis, glycerate-3P => serine (module M00020, complete in this genome)]
Step 1: 3-Phospho-D-glycerate <=> 3-Phosphonooxypyruvate. 3-Phospho-D-glycerate + NAD+ <=> 3-Phosphonooxypyruvate + NADH + H+ (R01513, EC 1.1.1.95). Catalysed by D-3-phosphoglycerate dehydrogenase / 2-oxoglutarate reductase: 121536798, 121556062.
Step 2: 3-Phosphonooxypyruvate <=> O-Phospho-L-serine. O-Phospho-L-serine + 2-Oxoglutarate <=> 3-Phosphonooxypyruvate + L-Glutamate (R04173, EC 2.6.1.52). Catalysed by phosphoserine aminotransferase: psat1 (121530745).
Step 3: O-Phospho-L-serine => L-Serine. O-Phospho-L-serine + H2O <=> L-Serine + Orthophosphate (R00582, EC 3.1.3.3). Catalysed by phosphoserine phosphatase: 121566171, 121567917.

[Cysteine biosynthesis, homocysteine + serine => cysteine (module M00338, complete in this genome)]
Step 1: L-Serine + L-Homocysteine => L-Cystathionine. L-Serine + L-Homocysteine <=> L-Cystathionine + H2O (R01290, EC 4.2.1.22). Catalysed by cystathionine beta-synthase: 121536508, 121571610, cbsa (121572304).
Step 2: L-Cystathionine => L-Cysteine. L-Cystathionine + H2O <=> L-Cysteine + Ammonia + 2-Oxobutanoate (R01001, EC 4.4.1.1). Catalysed by cystathionine gamma-lyase: 121533631, 121576833.

[Further reactions]
  3-Methyl-2-oxobutanoic acid <=> L-Valine. L-Valine + 2-Oxoglutarate <=> 3-Methyl-2-oxobutanoic acid + L-Glutamate (R01214, EC 2.6.1.42). Catalysed by branched-chain amino acid aminotransferase: 121543633, 121551371, 121568925, 121575696.
  (S)-3-Methyl-2-oxopentanoic acid <=> L-Isoleucine. L-Isoleucine + 2-Oxoglutarate <=> (S)-3-Methyl-2-oxopentanoic acid + L-Glutamate (R02199, EC 2.6.1.42). Catalysed by branched-chain amino acid aminotransferase: 121543633, 121551371, 121568925, 121575696.
  L-Homocysteine => L-Methionine. 5-Methyltetrahydrofolate + L-Homocysteine <=> Tetrahydrofolate + L-Methionine (R00946, EC 2.1.1.13). Catalysed by 5-methyltetrahydrofolate--homocysteine methyltransferase: 121578450.
  L-Glutamate => N-Acetyl-L-glutamate. Acetyl-CoA + L-Glutamate <=> CoA + N-Acetyl-L-glutamate (R00259, EC 2.3.1.1). Catalysed by N-acetylglutamate synthase: 121550493, 121569685.
  L-Threonine => 2-Oxobutanoate. L-Threonine <=> 2-Oxobutanoate + Ammonia (R00996, EC 4.3.1.19). Catalysed by threonine dehydratase: 121553221, 121569295; L-serine/L-threonine ammonia-lyase: 121530911, 121538865, 121584175.
  L-Methionine => S-Adenosyl-L-methionine. Orthophosphate + Diphosphate + S-Adenosyl-L-methionine <=> ATP + L-Methionine + H2O (R00177, EC 2.5.1.6). Catalysed by S-adenosylmethionine synthetase: 121530947, 121541770, 121542137, 121547250, 121553633, mat2al (121574146), 121574735, mat2b (121580144), 121582401, 121584879.
  N-Acetylornithine => L-Ornithine. N-Acetylornithine + H2O <=> Acetate + L-Ornithine (R00669, EC 3.5.1.14). Catalysed by aminoacylase: 121575493.
  D-Fructose 6-phosphate <=> D-Fructose 1,6-bisphosphate. ATP + D-Fructose 6-phosphate <=> ADP + D-Fructose 1,6-bisphosphate (R00756, EC 2.7.1.11). Catalysed by 6-phosphofructokinase 1: 121535168, pfkma (121537841), 121545903, pfkpa (121549939), 121554874, 121575267, 121577626, 121580876.
  D-Fructose 1,6-bisphosphate <=> D-Glyceraldehyde 3-phosphate. D-Fructose 1,6-bisphosphate <=> Glycerone phosphate + D-Glyceraldehyde 3-phosphate (R01068, EC 4.1.2.13). Catalysed by fructose-bisphosphate aldolase, class I: 121542077, 121544401, 121547162, aldoaa (121550320), 121567048, 121568388, 121572718, 121579853, 123491222.
  Phenylpyruvate => L-Phenylalanine. L-Phenylalanine + 2-Oxoglutarate <=> Phenylpyruvate + L-Glutamate (R00694, EC 2.6.1.1). Catalysed by aspartate aminotransferase, cytoplasmic: 121533211, 121547086, 121574926, got1l1 (121587347); aspartate aminotransferase, mitochondrial: 121531881, got2b (121558012), 121576635.
  3-(4-Hydroxyphenyl)pyruvate => L-Tyrosine. L-Tyrosine + 2-Oxoglutarate <=> 3-(4-Hydroxyphenyl)pyruvate + L-Glutamate (R00734, EC 2.6.1.1). Catalysed by aspartate aminotransferase, cytoplasmic: 121533211, 121547086, 121574926, got1l1; aspartate aminotransferase, mitochondrial: 121531881, got2b, 121576635.
  D-Ribose 5-phosphate => 5-Phospho-alpha-D-ribose 1-diphosphate. ATP + D-Ribose 5-phosphate <=> AMP + 5-Phospho-alpha-D-ribose 1-diphosphate (R01049, EC 2.7.6.1). Catalysed by ribose-phosphate pyrophosphokinase: 121531442, 121535964, 121539677, 121573648, 121580005.
  Pyruvate => Oxaloacetate. ATP + Pyruvate + HCO3- <=> ADP + Orthophosphate + Oxaloacetate (R00344, EC 6.4.1.1). Catalysed by pyruvate carboxylase: 121541827, 121554136, 121579479.
  L-Aspartate <=> Oxaloacetate. L-Aspartate + 2-Oxoglutarate <=> Oxaloacetate + L-Glutamate (R00355, EC 2.6.1.1). Catalysed by aspartate aminotransferase, cytoplasmic: 121533211, 121547086, 121574926, got1l1; aspartate aminotransferase, mitochondrial: 121531881, got2b, 121576635.
  L-Aspartate => L-Asparagine. ATP + L-Aspartate + L-Glutamine + H2O <=> AMP + Diphosphate + L-Asparagine + L-Glutamate (R00578, EC 6.3.5.4). Catalysed by asparagine synthase (glutamine-hydrolysing): 121571911, 121586566.
  L-Glutamate => L-Glutamine. ATP + L-Glutamate + Ammonia <=> ADP + Orthophosphate + L-Glutamine (R00253, EC 6.3.1.2). Catalysed by glutamine synthetase: 121533910, 121535285, 121540506, 121580976, 121583311.
  L-Threonine <=> Glycine. L-Threonine <=> Glycine + Acetaldehyde (R00751, EC 4.1.2.48). Catalysed by threonine aldolase: tha1 (121576627).
  Glycine <=> L-Serine. 5,10-Methylenetetrahydrofolate + Glycine + H2O <=> Tetrahydrofolate + L-Serine (R00945, EC 2.1.2.1). Catalysed by glycine hydroxymethyltransferase: shmt2 (121574782), 121581845, 123481301.
  L-Serine => Pyruvate. L-Serine <=> Pyruvate + Ammonia (R00220, EC 4.3.1.17, 4.3.1.19). Catalysed by threonine dehydratase: 121553221, 121569295; L-serine/L-threonine ammonia-lyase: 121530911, 121538865, 121584175.
  2-Oxoglutarate <=> L-Glutamate. L-Alanine + 2-Oxoglutarate <=> Pyruvate + L-Glutamate (R00258, EC 2.6.1.2). Catalysed by alanine transaminase: 121532958, 121534647, gpt (121535559), 121548324, 121549866, 121569225, 121581070, 121582327.
  L-Leucine <=> 4-Methyl-2-oxopentanoate. L-Leucine + 2-Oxoglutarate <=> 4-Methyl-2-oxopentanoate + L-Glutamate (R01090, EC 2.6.1.42). Catalysed by branched-chain amino acid aminotransferase: 121543633, 121551371, 121568925, 121575696.

[Modules complete in this genome]
  Serine biosynthesis, glycerate-3P => serine (M00020)
  Urea cycle (M00029)
  Cysteine biosynthesis, homocysteine + serine => cysteine (M00338)
  Citrate cycle, first carbon oxidation, oxaloacetate => 2-oxoglutarate (M00010)
  Glycolysis, core module involving three-carbon compounds (M00002)
  PRPP biosynthesis, ribose-5P => PRPP (M00005)
  Pentose phosphate pathway, non-oxidative phase, fructose-6P => ribose-5P (M00007)
  Arginine biosynthesis, ornithine => arginine (M00844)
